# Quorum sensing - Thermosipho sp. 1063
KEGG pathway thp02024
Organism: Thermosipho sp. 1063 (Prokaryotes > Bacteria > Thermotogota > Thermosipho)
The steps and any description are KEGG's general ones. This genome's genes are matched to them by orthology.
Class: Cellular Processes > Cellular community - prokaryotes

Genes
- BG95_00245: RNA-binding protein Hfq [K03666]
- BG95_01370: riboflavin deaminase [K11752; EC 3.5.4.26, 1.1.1.193]
- BG95_00800: peptide ABC transporter substrate-binding protein [K02035]
- BG95_06295: ABC transporter substrate-binding protein [K02035]
- BG95_06745: peptide ABC transporter substrate-binding protein [K02035]
- BG95_07675: peptide ABC transporter substrate-binding protein [K02035]
- BG95_00110: peptide ABC transporter permease [K02033]
- BG95_06290: ABC transporter permease [K02033]
- BG95_06750: peptide ABC transporter permease [K02033]
- BG95_07680: ABC transporter substrate-binding protein [K02033]
- BG95_00105: peptide ABC transporter permease [K02034]
- BG95_06285: ABC transporter permease [K02034]
- BG95_06755: peptide ABC transporter permease [K02034]
- BG95_07685: peptide ABC transporter permease [K02034]
- BG95_00100: peptide ABC transporter ATP-binding protein [K02031]
- BG95_06280: peptide ABC transporter ATPase [K02031]
- BG95_06760: peptide ABC transporter ATPase [K02031]
- BG95_07665: peptide ABC transporter ATPase [K02031]
- BG95_06275: peptide ABC transporter ATPase [K02032]
- BG95_08855: membrane protein insertase YidC [K03217]
- BG95_05085: peptidase S8 [K14645; EC 3.4.21.-]
- BG95_03785: preprotein translocase subunit SecE [K03073]
- BG95_02025: preprotein translocase subunit SecG [K03075]
- BG95_05615: preprotein translocase subunit SecY [K03076]
- BG95_01070: membrane protein [K03210]
- BG95_06410: preprotein translocase subunit SecA [K03070; EC 7.4.2.8]
- BG95_08300: cell division protein FtsY [K03110]
- BG95_00455: signal recognition particle [K03106; EC 3.6.5.4]
